Vitamin B12 metabolism in Escherichia coli KTE62
Subsystem of AGORA2 Escherichia coli KTE62, a genome-scale metabolic model of Escherichia coli KTE62, version 2.01. It holds 20 reactions and 13 genes.

- adenosyl-cobyric acid + 1-Aminopropan-2-ol + ATP → Adenosyl cobinamide + ADP + H+ + phosphate in the cytosol. adenosylcobinamide-phosphate synthase (EC 6.3.1.10), encoded by 1182669.3.1742.peg.
- Adenosyl cobinamide + ATP → Adenosyl cobinamide phosphate + ADP + H+ in the cytosol. Adenosyl cobinamide kinase (EC 2.7.1.156), encoded by A1SW_RS10865 or (A1SW_RS20725 or WP_000951841.1).
- Adenosyl cobinamide phosphate + GTP + H+ → Adenosine-GDP-cobinamide + Diphosphate in the cytosol. Adenosyl cobinamide phosphate guanyltransferase (EC 2.7.1.156), encoded by 1182669.3.2793_35.peg.
- Adenosine-GDP-cobinamide + N1-(alpha-D-ribosyl)-5,6-dimethylbenzimidazole → Adenosylcobalamin + GMP + H+ in the cytosol. Adenosylcobalamin 5-phosphate synthase (EC 3.1.3.73), encoded by 1182669.3.2792_37.peg.
- ATP + Cob(I)alamin + H+ ⇌ Adenosylcobalamin + triphosphate(5-) in the cytosol. cob(I)alamin adenosyltransferase (EC 2.5.1.17), no gene assigned.
- ATP + Cobinamide + H+ ⇌ Adenosyl cobinamide + triphosphate(5-) in the cytosol. Cobinamide adenyltransferase (EC 2.5.1.17), encoded by A1SW_RS13865.
- Adenosyl cobinamide + GTP → Adenosyl cobinamide phosphate + GDP + H+ in the cytosol. Adenosyl cobinamide kinase (GTP) (EC 2.7.1.156), encoded by A1SW_RS10865 or (A1SW_RS20725 or WP_000951841.1).
- adenosyl-cobyric acid + D-1-Aminopropan-2-ol O-phosphate + ATP → Adenosyl cobinamide phosphate + ADP + H+ + phosphate in the cytosol. adenosylcobinamide-phosphate synthase (EC 6.3.1.10), encoded by 1182669.3.1742.peg.
- S-Adenosyl-L-methionine + cobalt-precorrin 4 → S-Adenosyl-L-homocysteine + cobalt-precorrin 5 + H+ in the cytosol. precorrin-4 C11-methyltransferase (EC 2.1.1.133), no gene assigned.
- S-Adenosyl-L-methionine + Precorrin 1 ⇌ S-Adenosyl-L-homocysteine + dihydrosirohydrochlorin in the cytosol. S adenosyl L methionine precorrin 1 C methyltransferase, encoded by A1SW_RS02685.
- S-Adenosyl-L-methionine + Uroporphyrinogen III ⇌ S-Adenosyl-L-homocysteine + H+ + Precorrin 1 in the cytosol. S adenosyl L methionine uroporphyrinogen III C methyltransferase, encoded by A1SW_RS02685.
- dihydrosirohydrochlorin + NAD+ → H+ + NADH + sirohydrochlorin in the cytosol. sirohydrochlorin dehydrogenase (NAD) (EC 1.3.1.76, 2.1.1.107), encoded by 1182669.3.4507_1.peg or 1182669.3.4507_1.peg.
- Fe2+ + sirohydrochlorin → 3 H+ + Siroheme in the cytosol. sirohydrochlorin ferrochelatase (EC 2.1.1.107, 1.3.1.76, 4.99.1.4), encoded by A1SW_RS02685.
- S-Adenosyl-L-methionine + cobalt-precorrin 5 + H2O → Acetaldehyde + S-Adenosyl-L-homocysteine + cobalt-precorrin 6 + H+ in the cytosol. precorrin-5 C1-methyltransferase (EC 2.1.1.-), no gene assigned.
- 2 S-Adenosyl-L-methionine + Coproporphyrinogen III → 2 CO2 + 2 5-Deoxyadenosine + 2 L-methionine + Protoporphyrinogen IX in the cytosol. Oxygen Independent coproporphyrinogen-III oxidase (EC 1.3.99.22), encoded by A1SW_RS07205.
- 3 Fumarate + Protoporphyrinogen IX → Protoporphyrin + 3 Succinate in the cytosol. protoporphyrinogen oxidase (anaerobic) (EC 1.3.3.4), encoded by A1SW_RS00205.
- 2 Cob(II)yrinate a,c diamide + NADH → 2 Cob(I)yrinate a,c diamide + H+ + NAD+ in the cytosol. cob(II)yrinic acid a,c-diamide reductase (EC 1.16.8.1), no gene assigned.
- ATP + Cob(I)yrinate a,c diamide + H+ → Adenosyl cobyrinate diamide + triphosphate(5-) in the cytosol. cob(I)yrinic acid a,c-diamide adenosyltransferase (EC 2.5.1.17), encoded by 1182669.3.2146_31.peg.
- ATP + L-threonine → ADP + H+ + L-Threonine O-3-phosphate in the cytosol. L threonine kinase (EC 2.7.1.177), no gene assigned.
- N1-(5-Phospho-alpha-D-ribosyl)-5,6-dimethylbenzimidazole + H2O → phosphate + N1-(alpha-D-ribosyl)-5,6-dimethylbenzimidazole in the cytosol. alpha-ribazole 5-phosphate phosphatase (EC 3.1.3.-), encoded by A1SW_RS17825.

Genes: 1182669.3.2793_35.peg, 1182669.3.1742.peg, A1SW_RS10865, A1SW_RS20725, WP_000951841.1, 1182669.3.2792_37.peg, A1SW_RS13865, A1SW_RS07205, 1182669.3.2146_31.peg, A1SW_RS02685, A1SW_RS00205, A1SW_RS17825, 1182669.3.4507_1.peg